One subsystem of AGORA2 Enterococcus faecalis B4008, a genome-scale metabolic model of Enterococcus faecalis B4008, version 2.01: 18 reactions and 2 genes.

- L-alanyl-L-aspartate + H2O ⇌ L-alanine + L-aspartate in the cytosol. Hydrolysis of L-alanyl-L-aspartate (EC 3.4.11.23), encoded by SQ5_RS13885 or SQ5_RS07920.
- L-alanyl-L-glutamine + H2O ⇌ L-alanine + L-glutamine in the cytosol. Hydrolysis of L-alanyl-L-glutamine (EC 3.4.11.23), encoded by SQ5_RS13885 or SQ5_RS07920.
- L-alanyl-L-glutamate + H2O ⇌ L-alanine + L-glutamate in the cytosol. Hydrolysis of L-alanyl-L-glutamate (EC 3.4.11.23), encoded by SQ5_RS13885 or SQ5_RS07920.
- L-alanylglycine + H2O ⇌ L-alanine + Glycine in the cytosol. Hydrolysis of L-alanylglycine (EC 3.4.11.23), encoded by SQ5_RS13885 or SQ5_RS07920.
- L-alanyl-L-histidine + H2O ⇌ L-alanine + L-histidine in the cytosol. Hydrolysis of L-alanyl-L-histidine (EC 3.4.11.23), encoded by SQ5_RS13885 or SQ5_RS07920.
- L-alanyl-L-leucine + H2O ⇌ L-alanine + L-leucine in the cytosol. Hydrolysis of L-alanyl-L-leucine (EC 3.4.11.23), encoded by SQ5_RS13885 or SQ5_RS07920.
- L-alanyl-L-threonine + H2O ⇌ L-alanine + L-threonine in the cytosol. Hydrolysis of L-alanyl-L-threonine (EC 3.4.11.23), encoded by SQ5_RS13885 or SQ5_RS07920.
- H2O + L-methionyl-L-alanine ⇌ L-alanine + L-methionine in the cytosol. Hydrolysis of L-methionyl-L-alanine (EC 3.4.11.23), encoded by SQ5_RS13885 or SQ5_RS07920.
- Glycyl-L-methionine + H2O ⇌ Glycine + L-methionine in the cytosol. Hydrolysis of Glycyl-L-methionine (EC 3.4.11.23), encoded by SQ5_RS13885 or SQ5_RS07920.
- Glycyl-L-asparagine + H2O ⇌ L-asparagine + Glycine in the cytosol. Hydrolysis of Glycyl-L-asparagine (EC 3.4.11.23), encoded by SQ5_RS13885 or SQ5_RS07920.
- Glycyl-L-aspartate + H2O ⇌ L-aspartate + Glycine in the cytosol. Hydrolysis of Glycyl-L-aspartate (EC 3.4.11.23), encoded by SQ5_RS13885 or SQ5_RS07920.
- Glycyl-L-glutamine + H2O ⇌ L-glutamine + Glycine in the cytosol. Hydrolysis of Glycyl-L-glutamine (EC 3.4.11.23), encoded by SQ5_RS13885 or SQ5_RS07920.
- Glycyl-L-glutamate + H2O ⇌ L-glutamate + Glycine in the cytosol. Hydrolysis of Glycyl-L-glutamate (EC 3.4.11.23), encoded by SQ5_RS13885 or SQ5_RS07920.
- Glycylleucine + H2O ⇌ Glycine + L-leucine in the cytosol. Hydrolysis of Glycylleucine (EC 3.4.11.2), encoded by SQ5_RS13885 or SQ5_RS07920.
- Glycylphenylalanine + H2O ⇌ Glycine + L-phenylalanine in the cytosol. Hydrolysis of Glycylphenylalanine (EC 3.4.11.2), encoded by SQ5_RS13885 or SQ5_RS07920.
- Glycylproline + H2O ⇌ Glycine + L-proline in the cytosol. Hydrolysis of Prolylglycine (EC 3.4.13.18), encoded by SQ5_RS13885 or SQ5_RS07920.
- Glycyl-L-tyrosine + H2O ⇌ Glycine + L-tyrosine in the cytosol. Hydrolysis of Glycyl-L-tyrosine (EC 3.4.11.23), encoded by SQ5_RS13885 or SQ5_RS07920.
- Gly-Cys + H2O → L-cysteine + Glycine in the cytosol. Gly-Cys aminopeptidase, encoded by SQ5_RS13885 or SQ5_RS07920.

Subsystem: Peptide metabolism